Path2Models BMID000000142716: Novobiocin biosynthesis
Organism: Helicobacter pylori Puno120
2 reactions and 2 genes.
The model assigns no subsystems; reactions are grouped by the KEGG pathway of their KEGG reaction, so a group may be only a fragment of its pathway. Arrows are two-way because the pipeline did not curate directions.

reaction | equation | compartment | EC | gene rule | PMID
Prephenate:NAD+ oxidoreductase(decarboxylating) | prephenate + NAD(+) <=> NADH(2-) + CO(2) + 3-(4-hydroxyphenyl)pyruvate | intracellular | 1.3.1.12, 1.3.1.43, 1.3.1.52 | HPPN120_06805 | -
L-tyrosine:2-oxoglutarate aminotransferase | 2-oxoglutarate + L-tyrosine zwitterion <=> 3-(4-hydroxyphenyl)pyruvate + L-glutamate | intracellular | 2.6.1.1, 2.6.1.5, 2.6.1.57, 2.6.1.9 | HPPN120_03350 | -

Genes: HPPN120_06805, HPPN120_03350